Glycerophospholipid metabolism in Bacillus amyloliquefaciens DSM 7
Subsystem of EMBL GEMs Bacillus amyloliquefaciens DSM 7, a genome-scale metabolic model of Bacillus amyloliquefaciens DSM 7. It holds 95 reactions and 11 genes.
The model file names no subsystems; reactions are grouped by the subsystem or pathway that their identifiers have in BiGG, VMH, KEGG or MetaCyc, so a group may be only a fragment of its pathway.

- Dodecanoyl-ACP (n-C12:0ACP) + H+ + Phosphate => Acyl carrier protein + Dodecanoly-phosphate (n-C12:0) in the cytosol. Acyl-(acyl carrier protein):phosphate acyltransferase (C12:0), encoded by WP_013352230.1.
- Dodecanoly-phosphate (n-C12:0) + Glycerol 3-phosphate => 1-dodecanoyl-sn-glycerol 3-phosphate + H+ + Phosphate in the cytosol. Acyl-phosphate:glycerol-3-phosphate acyltransferase (C12:0), encoded by WP_013352432.1.
- 1-dodecanoyl-sn-glycerol 3-phosphate + Dodecanoyl-ACP (n-C12:0ACP) => Acyl carrier protein + 1,2-didodecanoyl-sn-glycerol 3-phosphate in the cytosol. 1-tetradecanoyl-sn-glycerol 3-phosphate O-acyltransferase (n-C12:0) (EC 2.3.1.51), encoded by WP_013352600.1.
- CTP + H+ + 1,2-didodecanoyl-sn-glycerol 3-phosphate => CDP-1,2-didodecanoylglycerol + Diphosphate in the cytosol. CDP-diacylglycerol synthetase (n-C12:0) (EC 2.7.7.41), encoded by WP_013353168.1.
- CDP-1,2-didodecanoylglycerol + Glycerol 3-phosphate => CMP + H+ + Phosphatidylglycerophosphate (didodecanoyl, n-C12:0) in the cytosol. Phosphatidylglycerol synthase (n-C12:0) (EC 2.7.8.5), no gene assigned.
- CDP-1,2-didodecanoylglycerol + L-Serine => CMP + H+ + Phosphatidylserine (didodecanoyl, n-C12:0) in the cytosol. Phosphatidylserine syntase (n-C12:0) (EC 2.7.8.8), no gene assigned.
- H+ + Phosphatidylserine (didodecanoyl, n-C12:0) => CO2 + Phosphatidylethanolamine (didodecanoyl, n-C12:0) in the cytosol. Phosphatidylserine decarboxylase (n-C12:0) (EC 4.1.1.65), no gene assigned.
- H+ + Myristoyl-ACP (n-C14:0ACP) + Phosphate => Acyl carrier protein + Tetradecanoyl-phosphate (n-C14:0) in the cytosol. Acyl-(acyl carrier protein):phosphate acyltransferase (C14:0), encoded by WP_013352230.1.
- Glycerol 3-phosphate + Tetradecanoyl-phosphate (n-C14:0) => 1-tetradecanoyl-sn-glycerol 3-phosphate + H+ + Phosphate in the cytosol. Acyl-phosphate:glycerol-3-phosphate acyltransferase (C14:0), encoded by WP_013352432.1.
- 1-tetradecanoyl-sn-glycerol 3-phosphate + Myristoyl-ACP (n-C14:0ACP) => Acyl carrier protein + 1,2-ditetradecanoyl-sn-glycerol 3-phosphate in the cytosol. 1-tetradecanoyl-sn-glycerol 3-phosphate O-acyltransferase (n-C14:0) (EC 2.3.1.51), encoded by WP_013352600.1.
- CTP + H+ + 1,2-ditetradecanoyl-sn-glycerol 3-phosphate => CDP-1,2-ditetradecanoylglycerol + Diphosphate in the cytosol. CDP-diacylglycerol synthetase (n-C14:0) (EC 2.7.7.41), encoded by WP_013353168.1.
- CDP-1,2-ditetradecanoylglycerol + Glycerol 3-phosphate => CMP + H+ + Phosphatidylglycerophosphate (ditetradecanoyl, n-C14:0) in the cytosol. Phosphatidylglycerol synthase (n-C14:0), no gene assigned.
- CDP-1,2-ditetradecanoylglycerol + L-Serine => CMP + H+ + Phosphatidylserine (ditetradecanoyl, n-C14:0) in the cytosol. Phosphatidylserine syntase (n-C14:0), no gene assigned.
- H+ + Phosphatidylserine (ditetradecanoyl, n-C14:0) => CO2 + Phosphatidylethanolamine (ditetradecanoyl, n-C14:0) in the cytosol. Phosphatidylserine decarboxylase (n-C14:0), no gene assigned.
- H+ + Phosphate + Cis-tetradec-7-enoyl-[acyl-carrier protein] (n-C14:1) => Acyl carrier protein + Tetradecanoyl-phosphate (n-C14:1) in the cytosol. Acyl-(acyl carrier protein):phosphate acyltransferase (C14:1), encoded by WP_013352230.1.
- H2O + Tetradecanoyl-phosphate (n-C14:1) => 2 H+ + Phosphate + Tetradecenoate (n-C14:1) in the cytosol. Acylphosphatase (C14:1), no gene assigned.
- 2-Acyl-sn-glycero-3-phosphoethanolamine (n-C14:1) + ATP + Tetradecenoate (n-C14:1) => AMP + Phosphatidylethanolamine (ditetradec-7-enoyl, n-C14:1) + Diphosphate in the cytosol. 2-acyl-glycerophospho-ethanolamine acyltransferase (n-C14:1), no gene assigned.
- H+ + Palmitoyl-ACP (n-C16:0ACP) + Phosphate => Acyl carrier protein + Hexadecanoyl-phosphate (n-C16:0) in the cytosol. Acyl-(acyl carrier protein):phosphate acyltransferase (C16:0), encoded by WP_013352230.1.
- Glycerol 3-phosphate + Hexadecanoyl-phosphate (n-C16:0) => 1-hexadecanoyl-sn-glycerol 3-phosphate + H+ + Phosphate in the cytosol. Acyl-phosphate:glycerol-3-phosphate acyltransferase (C16:0), encoded by WP_013352432.1.
- 1-hexadecanoyl-sn-glycerol 3-phosphate + Palmitoyl-ACP (n-C16:0ACP) => Acyl carrier protein + 1,2-dihexadecanoyl-sn-glycerol 3-phosphate in the cytosol. 1-hexadecanoyl-sn-glycerol 3-phosphate O-acyltransferase (n-C16:0) (EC 2.3.1.51), encoded by WP_013352600.1.
- CTP + H+ + 1,2-dihexadecanoyl-sn-glycerol 3-phosphate => CDP-1,2-dihexadecanoylglycerol + Diphosphate in the cytosol. CDP-diacylglycerol synthetase (n-C16:0) (EC 2.7.7.41), encoded by WP_013353168.1.
- CDP-1,2-dihexadecanoylglycerol + Glycerol 3-phosphate => CMP + H+ + Phosphatidylglycerophosphate (dihexadecanoyl, n-C16:0) in the cytosol. Phosphatidylglycerol synthase (n-C16:0) (EC 2.7.8.5), no gene assigned.
- H+ + Cis-hexadec-9-enoyl-[acyl-carrier protein] (n-C16:1) + Phosphate => Acyl carrier protein + Hexadecanoyl-phosphate (n-C16:1) in the cytosol. Acyl-(acyl carrier protein):phosphate acyltransferase (C16:1), encoded by WP_013352230.1.
- Glycerol 3-phosphate + Hexadecanoyl-phosphate (n-C16:1) => 1-hexadec-9-enoyl-sn-glycerol 3-phosphate + H+ + Phosphate in the cytosol. Acyl-phosphate:glycerol-3-phosphate acyltransferase (C16:1), encoded by WP_013352432.1.
- 1-hexadec-9-enoyl-sn-glycerol 3-phosphate + Cis-hexadec-9-enoyl-[acyl-carrier protein] (n-C16:1) => Acyl carrier protein + 1,2-dihexadec-9-enoyl-sn-glycerol 3-phosphate in the cytosol. 1-hexadec-7-enoyl-sn-glycerol 3-phosphate O-acyltransferase (n-C16:1) (EC 2.3.1.51), encoded by WP_013352600.1.
- CTP + H+ + 1,2-dihexadec-9-enoyl-sn-glycerol 3-phosphate => CDP-1,2-dihexadec-9-enoylglycerol + Diphosphate in the cytosol. CDP-diacylglycerol synthetase (n-C16:1) (EC 2.7.7.41), encoded by WP_013353168.1.
- CDP-1,2-dihexadec-9-enoylglycerol + Glycerol 3-phosphate => CMP + H+ + Phosphatidylglycerophosphate (dihexadec-9-enoyl, n-C16:1) in the cytosol. Phosphatidylglycerol synthase (n-C16:1) (EC 2.7.8.5), no gene assigned.
- H+ + Octadecanoyl-ACP (n-C18:0ACP) + Phosphate => Acyl carrier protein + Octadecanoyl-phosphate (n-C18:0) in the cytosol. Acyl-(acyl carrier protein):phosphate acyltransferase (C18:0), encoded by WP_013352230.1.
- Glycerol 3-phosphate + Octadecanoyl-phosphate (n-C18:0) => 1-octadecanoyl-sn-glycerol 3-phosphate + H+ + Phosphate in the cytosol. Acyl-phosphate:glycerol-3-phosphate acyltransferase (C18:0), encoded by WP_013352432.1.
- 1-octadecanoyl-sn-glycerol 3-phosphate + Octadecanoyl-ACP (n-C18:0ACP) => Acyl carrier protein + 1,2-dioctadecanoyl-sn-glycerol 3-phosphate in the cytosol. 1-octadecanoyl-sn-glycerol 3-phosphate O-acyltransferase (n-C18:0) (EC 2.3.1.51), encoded by WP_013352600.1.
- CTP + H+ + 1,2-dioctadecanoyl-sn-glycerol 3-phosphate => CDP-1,2-dioctadecanoylglycerol + Diphosphate in the cytosol. CDP-diacylglycerol synthetase (n-C18:0) (EC 2.7.7.41), encoded by WP_013353168.1.
- CDP-1,2-dioctadecanoylglycerol + Glycerol 3-phosphate => CMP + H+ + Phosphatidylglycerophosphate (dioctadecanoyl, n-C18:0) in the cytosol. Phosphatidylglycerol synthase (n-C18:0) (EC 2.7.8.5), no gene assigned.
- CDP-1,2-dioctadecanoylglycerol + L-Serine => CMP + H+ + Phosphatidylserine (dioctadecanoyl, n-C18:0) in the cytosol. Phosphatidylserine syntase (n-C18:0) (EC 2.7.8.8), no gene assigned.
- H+ + Phosphatidylserine (dioctadecanoyl, n-C18:0) => CO2 + Phosphatidylethanolamine (dioctadecanoyl, n-C18:0) in the cytosol. Phosphatidylserine decarboxylase (n-C18:0) (EC 4.1.1.65), no gene assigned.
- H+ + Cis-octadec-11-enoyl-[acyl-carrier protein] (n-C18:1) + Phosphate => Acyl carrier protein + Octadecanoyl-phosphate (n-C18:1) in the cytosol. Acyl-(acyl carrier protein):phosphate acyltransferase (C18:1), encoded by WP_013352230.1.
- Glycerol 3-phosphate + Octadecanoyl-phosphate (n-C18:1) => 1-octadec-11-enoyl-sn-glycerol 3-phosphate + H+ + Phosphate in the cytosol. Acyl-phosphate:glycerol-3-phosphate acyltransferase (C18:1), encoded by WP_013352432.1.
- 1-octadec-11-enoyl-sn-glycerol 3-phosphate + Cis-octadec-11-enoyl-[acyl-carrier protein] (n-C18:1) => Acyl carrier protein + 1,2-dioctadec-11-enoyl-sn-glycerol 3-phosphate in the cytosol. 1-octadec-7-enoyl-sn-glycerol 3-phosphate O-acyltransferase (n-C18:1) (EC 2.3.1.51), encoded by WP_013352600.1.
- CTP + H+ + 1,2-dioctadec-11-enoyl-sn-glycerol 3-phosphate => CDP-1,2-dioctadec-11-enoylglycerol + Diphosphate in the cytosol. CDP-diacylglycerol synthetase (n-C18:1) (EC 2.7.7.41), encoded by WP_013353168.1.
- CDP-1,2-dioctadec-11-enoylglycerol + Glycerol 3-phosphate => CMP + H+ + Phosphatidylglycerophosphate (dioctadec-11-enoyl, n-C18:1) in the cytosol. Phosphatidylglycerol synthase (n-C18:1) (EC 2.7.8.5), no gene assigned.
- CDP-1,2-dioctadec-11-enoylglycerol + L-Serine => CMP + H+ + Phosphatidylserine (dioctadec-11-enoyl, n-C18:1) in the cytosol. Phosphatidylserine syntase (n-C18:1) (EC 2.7.8.8), no gene assigned.
- H+ + Phosphatidylserine (dioctadec-11-enoyl, n-C18:1) => CO2 + Phosphatidylethanolamine (dioctadec-11-enoyl, n-C18:1) in the cytosol. Phosphatidylserine decarboxylase (n-C18:1) (EC 4.1.1.65), no gene assigned.
- Acetol + H+ + Nicotinamide adenine dinucleotide - reduced => (R)-Propane-1,2-diol + Nicotinamide adenine dinucleotide in the cytosol. Aldose reductase (acetol), encoded by WP_014469823.1.
- 1,2-Diacyl-sn-glycerol (didodecanoyl, n-C12:0) + ATP => ADP + H+ + 1,2-didodecanoyl-sn-glycerol 3-phosphate in the cytosol. Diacylglycerol kinase (n-C12:0), encoded by WP_013351303.1.
- 1,2-Diacyl-sn-glycerol (ditetradecanoyl, n-C14:0) + ATP => ADP + H+ + 1,2-ditetradecanoyl-sn-glycerol 3-phosphate in the cytosol. Diacylglycerol kinase (n-C14:0), encoded by WP_013351303.1.
- 1,2-Diacyl-sn-glycerol (ditetradec-7-enoyl, n-C14:1) + ATP => ADP + H+ + 1,2-ditetradec-7-enoyl-sn-glycerol 3-phosphate in the cytosol. Diacylglycerol kinase (n-C14:1), encoded by WP_013351303.1.
- 1,2-Diacyl-sn-glycerol (dihexadecanoyl, n-C16:0) + ATP => ADP + H+ + 1,2-dihexadecanoyl-sn-glycerol 3-phosphate in the cytosol. Diacylglycerol kinase (n-C16:0) (EC 2.7.1.107), encoded by WP_013351303.1.
- 1,2-Diacyl-sn-glycerol (dihexadec-9-enoyl, n-C16:1) + ATP => ADP + H+ + 1,2-dihexadec-9-enoyl-sn-glycerol 3-phosphate in the cytosol. Diacylglycerol kinase (n-C16:1), encoded by WP_013351303.1.
- 1,2-Diacyl-sn-glycerol (dioctadecanoyl, n-C18:0) + ATP => ADP + H+ + 1,2-dioctadecanoyl-sn-glycerol 3-phosphate in the cytosol. Diacylglycerol kinase (n-C18:0), encoded by WP_013351303.1.
- 1,2-Diacyl-sn-glycerol (dioctadec-11-enoyl, n-C18:1) + ATP => ADP + H+ + 1,2-dioctadec-11-enoyl-sn-glycerol 3-phosphate in the cytosol. Diacylglycerol kinase (n-C18:1), encoded by WP_013351303.1.
- 2-Acyl-sn-glycero-3-phosphoethanolamine (n-C12:0) + H2O => Dodecanoate (n-C12:0) + Sn-Glycero-3-phosphoethanolamine + H+ in the cytosol. Lysophospholipase L2 (2-acylglycerophosphoethanolamine, n-C12:0), no gene assigned.
- Sn-Glycero-3-phosphoethanolamine + H2O => Ethanolamine + Glycerol 3-phosphate + H+ in the cytosol. Glycerophosphodiester phosphodiesterase (Glycerophosphoethanolamine) (EC 3.1.4.46), encoded by WP_013350877.1 or WP_013351673.1.
- Dodecanoyl-ACP (n-C12:0ACP) + Glycerol 3-phosphate => 1-dodecanoyl-sn-glycerol 3-phosphate + Acyl carrier protein in the cytosol. Glycerol-3-phosphate acyltransferase (C12:0) (EC 2.3.1.15), encoded by WP_013352230.1.
- Glycerol 3-phosphate + Myristoyl-ACP (n-C14:0ACP) => 1-tetradecanoyl-sn-glycerol 3-phosphate + Acyl carrier protein in the cytosol. Glycerol-3-phosphate acyltransferase (C14:0) (EC 2.3.1.15), encoded by WP_013352230.1.
- Glycerol 3-phosphate + Palmitoyl-ACP (n-C16:0ACP) => 1-hexadecanoyl-sn-glycerol 3-phosphate + Acyl carrier protein in the cytosol. Glycerol-3-phosphate acyltransferase (C16:0) (EC 2.3.1.15), encoded by WP_013352230.1 or WP_013352432.1.
- Glycerol 3-phosphate + Cis-hexadec-9-enoyl-[acyl-carrier protein] (n-C16:1) => 1-hexadec-9-enoyl-sn-glycerol 3-phosphate + Acyl carrier protein in the cytosol. Glycerol-3-phosphate acyltransferase (C16:1) (EC 2.3.1.15), encoded by WP_013352230.1 or WP_013352432.1.
- Glycerol 3-phosphate + Octadecanoyl-ACP (n-C18:0ACP) => 1-octadecanoyl-sn-glycerol 3-phosphate + Acyl carrier protein in the cytosol. Glycerol-3-phosphate acyltransferase (C18:0) (EC 2.3.1.15), encoded by WP_013352230.1 or WP_013352432.1.
- Glycerol 3-phosphate + Cis-octadec-11-enoyl-[acyl-carrier protein] (n-C18:1) => 1-octadec-11-enoyl-sn-glycerol 3-phosphate + Acyl carrier protein in the cytosol. Glycerol-3-phosphate acyltransferase (C18:1) (EC 2.3.1.15), encoded by WP_013352230.1 or WP_013352432.1.
- Glycerol 3-phosphate + Nicotinamide adenine dinucleotide <=> Dihydroxyacetone phosphate + H+ + Nicotinamide adenine dinucleotide - reduced in the cytosol. Glycerol-3-phosphate dehydrogenase (NAD) (EC 1.1.1.94), encoded by WP_013352692.1.
- Glycerol 3-phosphate + Menaquinone 7 => Dihydroxyacetone phosphate + Menaquinol 7 in the cytosol. Glycerol 3 phosphate dehydrogenase  menaquinone 7, encoded by WP_013351646.1.
- 2-Acyl-sn-glycero-3-phosphoethanolamine (n-C14:0) + H2O => Sn-Glycero-3-phosphoethanolamine + H+ + Tetradecanoate (n-C14:0) in the cytosol. Lysophospholipase L2 (2-acylglycerophosphoethanolamine, n-C14:0), no gene assigned.
- 2-Acyl-sn-glycero-3-phosphoethanolamine (n-C18:0) + H2O => Sn-Glycero-3-phosphoethanolamine + H+ + Octadecanoate (n-C18:0) in the cytosol. Lysophospholipase L2 (2-acylglycerophosphoethanolamine, n-C18:0) (EC 3.1.1.5), encoded by WP_013353264.1.
- 2-Acyl-sn-glycero-3-phosphoethanolamine (n-C18:1) + H2O => Sn-Glycero-3-phosphoethanolamine + H+ + Octadecenoate (n-C18:1) in the cytosol. Lysophospholipase L2 (2-acylglycerophosphoethanolamine, n-C18:1), no gene assigned.
- 2-Acyl-sn-glycero-3-phosphoglycerol (n-C12:0) + H2O => Dodecanoate (n-C12:0) + Glycerophosphoglycerol + H+ in the cytosol. Lysophospholipase L2 (2-acylglycerophosphoglycerol, n-C12:0), no gene assigned.
- Glycerophosphoglycerol + H2O => Glycerol + Glycerol 3-phosphate + H+ in the cytosol. Glycerophosphodiester phosphodiesterase (Glycerophosphoglycerol) (EC 3.1.4.46), encoded by WP_013350877.1 or WP_013351673.1.
- 2-Acyl-sn-glycero-3-phosphoglycerol (n-C14:0) + H2O => Glycerophosphoglycerol + H+ + Tetradecanoate (n-C14:0) in the cytosol. Lysophospholipase L2 (2-acylglycerophosphoglycerol, n-C14:0), no gene assigned.
- 2-Acyl-sn-glycero-3-phosphoglycerol (n-C16:0) + H2O => Glycerophosphoglycerol + H+ + Hexadecanoate (n-C16:0) in the cytosol. Lysophospholipase L2 (2-acylglycerophosphoglycerol, n-C16:0), no gene assigned.
- 2-Acyl-sn-glycero-3-phosphoethanolamine (n-C16:0) + ATP + Hexadecanoate (n-C16:0) => AMP + Phosphatidylethanolamine (dihexadecanoyl, n-C16:0) + Diphosphate in the cytosol. 2-acyl-glycerophospho-ethanolamine acyltransferase (n-C16:0) (EC 2.3.1.40), no gene assigned.
- 2-Acyl-sn-glycero-3-phosphoglycerol (n-C16:1) + H2O => Glycerophosphoglycerol + H+ + Hexadecenoate (n-C16:1) in the cytosol. Lysophospholipase L2 (2-acylglycerophosphoglycerol, n-C16:1), no gene assigned.
- 2-Acyl-sn-glycero-3-phosphoglycerol (n-C18:0) + H2O => Glycerophosphoglycerol + H+ + Octadecanoate (n-C18:0) in the cytosol. Lysophospholipase L2 (2-acylglycerophosphoglycerol, n-C18:0), no gene assigned.
- 2-Acyl-sn-glycero-3-phosphoglycerol (n-C18:1) + H2O => Glycerophosphoglycerol + H+ + Octadecenoate (n-C18:1) in the cytosol. Lysophospholipase L2 (2-acylglycerophosphoglycerol, n-C18:1), no gene assigned.
- H2O + 1,2-didodecanoyl-sn-glycerol 3-phosphate => 1,2-Diacyl-sn-glycerol (didodecanoyl, n-C12:0) + Phosphate in the periplasm. Phosphatidate phosphatase (periplasmic, n-C12:0), no gene assigned.
- H2O + 1,2-ditetradecanoyl-sn-glycerol 3-phosphate => 1,2-Diacyl-sn-glycerol (ditetradecanoyl, n-C14:0) + Phosphate in the periplasm. Phosphatidate phosphatase (periplasmic, n-C14:0), no gene assigned.
- H2O + 1,2-ditetradec-7-enoyl-sn-glycerol 3-phosphate => 1,2-Diacyl-sn-glycerol (ditetradec-7-enoyl, n-C14:1) + Phosphate in the periplasm. Phosphatidate phosphatase (periplasmic, n-C14:1), no gene assigned.
- H2O + 1,2-dihexadecanoyl-sn-glycerol 3-phosphate => 1,2-Diacyl-sn-glycerol (dihexadecanoyl, n-C16:0) + Phosphate in the periplasm. Phosphatidate phosphatase (periplasmic, n-C16:0) (EC 3.1.3.4), no gene assigned.
- H2O + 1,2-dihexadec-9-enoyl-sn-glycerol 3-phosphate => 1,2-Diacyl-sn-glycerol (dihexadec-9-enoyl, n-C16:1) + Phosphate in the periplasm. Phosphatidate phosphatase (periplasmic, n-C16:1), no gene assigned.
- H2O + 1,2-dioctadecanoyl-sn-glycerol 3-phosphate => 1,2-Diacyl-sn-glycerol (dioctadecanoyl, n-C18:0) + Phosphate in the periplasm. Phosphatidate phosphatase (periplasmic, n-C18:0), no gene assigned.
- H2O + 1,2-dioctadec-11-enoyl-sn-glycerol 3-phosphate => 1,2-Diacyl-sn-glycerol (dioctadec-11-enoyl, n-C18:1) + Phosphate in the periplasm. Phosphatidate phosphatase (periplasmic, n-C18:1), no gene assigned.
- H2O + Phosphatidylglycerophosphate (didodecanoyl, n-C12:0) => Phosphatidylglycerol (didodecanoyl, n-C12:0) + Phosphate in the periplasm. Phosphatidylglycerol phosphate phosphatase (periplasm, n-C14:0) (EC 3.1.3.27), no gene assigned.
- H2O + Phosphatidylglycerol (didodecanoyl, n-C12:0) => 2-Acyl-sn-glycero-3-phosphoglycerol (n-C12:0) + Dodecanoate (n-C12:0) + H+ in the periplasm. Phospholipase A1 (phosphatidylglycerol, n-C12:0) (periplasm), no gene assigned.
- H2O + Phosphatidylglycerophosphate (ditetradecanoyl, n-C14:0) => Phosphatidylglycerol (ditetradecanoyl, n-C14:0) + Phosphate in the periplasm. Phosphatidylglycerol phosphate phosphatase (periplasm, n-C14:0), no gene assigned.
- H2O + Phosphatidylglycerol (ditetradecanoyl, n-C14:0) => 2-Acyl-sn-glycero-3-phosphoglycerol (n-C14:0) + H+ + Tetradecanoate (n-C14:0) in the periplasm. Phospholipase A1 (phosphatidylglycerol, n-C14:0) (periplasm), no gene assigned.
- H2O + Phosphatidylglycerophosphate (dihexadecanoyl, n-C16:0) => Phosphatidylglycerol (dihexadecanoyl, n-C16:0) + Phosphate in the periplasm. Phosphatidylglycerol phosphate phosphatase (periplasm, n-C16:0) (EC 3.1.3.27), no gene assigned.
- H2O + Phosphatidylglycerol (dihexadecanoyl, n-C16:0) => 2-Acyl-sn-glycero-3-phosphoglycerol (n-C16:0) + H+ + Hexadecanoate (n-C16:0) in the periplasm. Phospholipase A1 (phosphatidylglycerol, n-C16:0) (periplasm), no gene assigned.
- H2O + Phosphatidylglycerophosphate (dihexadec-9-enoyl, n-C16:1) => Phosphatidylglycerol (dihexadec-9-enoyl, n-C16:1) + Phosphate in the periplasm. Phosphatidylglycerol phosphate phosphatase (periplasm, n-C16:1) (EC 3.1.3.27), no gene assigned.
- H2O + Phosphatidylglycerol (dihexadec-9-enoyl, n-C16:1) => 2-Acyl-sn-glycero-3-phosphoglycerol (n-C16:1) + H+ + Hexadecenoate (n-C16:1) in the periplasm. Phospholipase A1 (phosphatidylglycerol, n-C16:1) (periplasm), no gene assigned.
- H2O + Phosphatidylglycerophosphate (dioctadecanoyl, n-C18:0) => Phosphatidylglycerol (dioctadecanoyl, n-C18:0) + Phosphate in the periplasm. Phosphatidylglycerol phosphate phosphatase (periplasm, n-C18:0) (EC 3.1.3.27), no gene assigned.
- H2O + Phosphatidylglycerol (dioctadecanoyl, n-C18:0) => 2-Acyl-sn-glycero-3-phosphoglycerol (n-C18:0) + H+ + Octadecanoate (n-C18:0) in the periplasm. Phospholipase A1 (phosphatidylglycerol, n-C18:0) (periplasm), no gene assigned.
- H2O + Phosphatidylglycerophosphate (dioctadec-11-enoyl, n-C18:1) => Phosphatidylglycerol (dioctadec-11-enoyl, n-C18:1) + Phosphate in the periplasm. Phosphatidylglycerol phosphate phosphatase (periplasm, n-C18:1) (EC 3.1.3.27), no gene assigned.
- H2O + Phosphatidylglycerol (dioctadec-11-enoyl, n-C18:1) => 2-Acyl-sn-glycero-3-phosphoglycerol (n-C18:1) + H+ + Octadecenoate (n-C18:1) in the periplasm. Phospholipase A1 (phosphatidylglycerol, n-C18:1) (periplasm), no gene assigned.
- H2O + Phosphatidylethanolamine (didodecanoyl, n-C12:0) => 2-Acyl-sn-glycero-3-phosphoethanolamine (n-C12:0) + Dodecanoate (n-C12:0) + H+ in the periplasm. Phospholipase A1 (phosphatidylethanolamine, n-C12:0) (periplasm), no gene assigned.
- H2O + Phosphatidylethanolamine (ditetradecanoyl, n-C14:0) => 2-Acyl-sn-glycero-3-phosphoethanolamine (n-C14:0) + H+ + Tetradecanoate (n-C14:0) in the periplasm. Phospholipase A1 (phosphatidylethanolamine, n-C14:0) (periplasm), no gene assigned.
- H2O + Phosphatidylethanolamine (ditetradec-7-enoyl, n-C14:1) => 2-Acyl-sn-glycero-3-phosphoethanolamine (n-C14:1) + H+ + Tetradecenoate (n-C14:1) in the periplasm. Phospholipase A1 (phosphatidylethanolamine, n-C14:1) (periplasm), no gene assigned.
- H2O + Phosphatidylethanolamine (dihexadecanoyl, n-C16:0) => 2-Acyl-sn-glycero-3-phosphoethanolamine (n-C16:0) + H+ + Hexadecanoate (n-C16:0) in the periplasm. Phospholipase A1 (phosphatidylethanolamine, n-C16:0) (periplasm) (EC 3.1.1.32), no gene assigned.
- H2O + Phosphatidylethanolamine (dioctadecanoyl, n-C18:0) => 2-Acyl-sn-glycero-3-phosphoethanolamine (n-C18:0) + H+ + Octadecanoate (n-C18:0) in the periplasm. Phospholipase A1 (phosphatidylethanolamine, n-C18:0) (periplasm) (EC 3.1.1.32), no gene assigned.
- H2O + Phosphatidylethanolamine (dioctadec-11-enoyl, n-C18:1) => 2-Acyl-sn-glycero-3-phosphoethanolamine (n-C18:1) + H+ + Octadecenoate (n-C18:1) in the periplasm. Phospholipase A1 (phosphatidylethanolamine, n-C18:1) (periplasm), no gene assigned.

Genes: WP_013352230.1, WP_013352600.1, WP_014469823.1, WP_013352432.1, WP_013351303.1, WP_013353168.1, WP_013352692.1, WP_013351646.1, WP_013350877.1, WP_013351673.1, WP_013353264.1